Exchange/demand reaction in Salmonella enterica subsp enterica serovar Enteritidis str CDC 2010K 1457
Subsystem of AGORA2 Salmonella enterica subsp enterica serovar Enteritidis str CDC 2010K 1457, a genome-scale metabolic model of Salmonella enterica subsp enterica serovar Enteritidis str CDC 2010K 1457, version 2.01. It holds 205 reactions and 102 genes.

1. Demand for ATP, Cytosolic
   ATP + Water => ADP + proton + hydrogenphosphate  (cytosol)

2. DNA replication
   => DNA replication  (cytosol)
   Genes: SEEE1457_RS40570 and unknown gene and SEEE1457_RS30630 and SEEE1457_RS38875 and SEEE1457_RS43420 and SEEE1457_RS41365 and unknown gene and SEEE1457_RS28760 and SEEE1457_RS38865 and SEEE1457_RS34335 and unknown gene and SEEE1457_RS43595 and SEEE1457_RS26640 and unknown genes and SEEE1457_RS29875 and unknown gene and SEEE1457_RS43560 and SEEE1457_RS42710 and SEEE1457_RS38880 and SEEE1457_RS36970 and unknown gene and SEEE1457_RS27960

3. Protein biosynthesis
   => Protein biosynthesis  (cytosol)
   Genes: SEEE1457_RS24505 and SEEE1457_RS24480 and SEEE1457_RS35730 and SEEE1457_RS25145 and SEEE1457_RS33275 and SEEE1457_RS24555 and SEEE1457_RS42945 and SEEE1457_RS43425 and SEEE1457_RS45925 and unknown gene and SEEE1457_RS24500 and SEEE1457_RS24420 and SEEE1457_RS24490 and SEEE1457_RS31150 and SEEE1457_RS26715 and SEEE1457_RS38235 and SEEE1457_RS32140 and SEEE1457_RS24475 and SEEE1457_RS36280 and SEEE1457_RS39120 and (SEEE1457_RS39285 or SEEE1457_RS31415) and SEEE1457_RS24470 and SEEE1457_RS24430 and SEEE1457_RS36275 and (SEEE1457_RS29810 or SEEE1457_RS24445) and SEEE1457_RS24460 and SEEE1457_RS24495 and SEEE1457_RS24435 and SEEE1457_RS32315 and SEEE1457_RS26615 and SEEE1457_RS33315 and SEEE1457_RS42015 and SEEE1457_RS24835 and SEEE1457_RS31145 and SEEE1457_RS39125 and SEEE1457_RS30125 and SEEE1457_RS24515 and SEEE1457_RS44265 and SEEE1457_RS25035 and SEEE1457_RS24545 and SEEE1457_RS38655 and SEEE1457_RS24535 and SEEE1457_RS30640 and SEEE1457_RS40155 and SEEE1457_RS36270 and SEEE1457_RS24520 and SEEE1457_RS24530 and SEEE1457_RS37020 and unknown gene and SEEE1457_RS36265 and SEEE1457_RS32070 and SEEE1457_RS24550 and SEEE1457_RS42335 and SEEE1457_RS24485 and SEEE1457_RS24830 and SEEE1457_RS42025 and SEEE1457_RS24510 and (SEEE1457_RS0123735 or SEEE1457_RS29805) and SEEE1457_RS24440 and SEEE1457_RS24525 and SEEE1457_RS24465 and unknown gene and SEEE1457_RS42030 and SEEE1457_RS38660 and SEEE1457_RS24540 and SEEE1457_RS45940 and SEEE1457_RS24385 and SEEE1457_RS38650 and SEEE1457_RS25040 and SEEE1457_RS0123655 and SEEE1457_RS32080 and SEEE1457_RS36285 and SEEE1457_RS24455 and SEEE1457_RS45340 and SEEE1457_RS40160 and unknown gene and SEEE1457_RS28025

4. RNA transcription
   => RNA transcription  (cytosol)
   Genes: unknown gene and SEEE1457_RS24425 and unknown gene and SEEE1457_RS43415 and SEEE1457_RS38670 and SEEE1457_RS45935 and SEEE1457_RS43450 and SEEE1457_RS38665 and SEEE1457_RS38885 and SEEE1457_RS28230 and SEEE1457_RS43230 and unknown gene and SEEE1457_RS25125

Boundary reactions, cytosol, leaves the system: 4-Hydroxy-benzyl alcohol; 5-deoxyribose; 5-Methylthio-D-ribose; S-Adenosyl-4-methylthio-2-oxobutanoate; Hydroquinone; Sodium; Biotin; 5-Deoxyadenosine; [ThiS protein].

Boundary reactions, cytosol, both ways: 4,5-dihydroxy-2,3-pentanedione; Produced biomass; 5,6-Dimethylbenzimidazole; Sulfur; Thiocarboxy-[ThiS protein].

Boundary reactions, extracellular space, both ways: (S)-propane-1,2-diol; 1,5-Diaminopentane; 2-Dehydro-3-deoxy-D-gluconate; 2-Demethylmenaquinone 8; (3,4-dihydroxyphenyl)acetate; L-dopa; 3-Hydroxyphenylacetate; 4-Aminobutanoate; 5-Aminosalicylic Acid (Mesalamine); 5-Fluorouracil; 7-Aminoclonazepam; Acetate; N-Acetyl-5-Aminosalicylic Acid; Acetaldehyde; N-acetyl-D-glucosamine; N-Acetylisoniazid; N-acetylneuraminate; Adenine; Adenosylcobalamin; 2-Oxoglutarate; D-alanine; L-alanine; L-alanyl-L-aspartate; L-alanyl-L-glutamine; L-alanyl-L-glutamate; L-alanylglycine; L-alanyl-L-histidine; L-alanyl-L-leucine; L-alanyl-L-threonine; Allantoin; 7-Amino Nitrozepam; L-arabinose; Arbutin; L-arginine; L-aspartate; (R)-3-hydroxybutyrate; benzoate; Benzamide; calcium(2+); Cob(I)alamin; Cob(II)alamin; Cadmium; L-cysteinylglycine; Chloramphenicol; Citrate; Chloride; Carbon dioxide; Co2+; L-Carnitine; cytosine; crotonobetaine; Cu2+; L-cysteine; Clonazepam; Gemcitabine; 2,2-Difluorodeoxyuridine; Dimethyl sulfide; Dimethyl sulfoxide; Dopamine; 2-deoxy-D-ribose; Ethanolamine; Ethanol; 5-Fluorocytosine; Fe2+; Fe3+; Ferrichrome; Formate; D-Fructose; L-Fucose 1-phosphate; L-fucose; Fumarate; D-Glucose 6-phosphate; D-Galactose; D-Galactarate; D-Galactonate; galactitol; D-Galacturonate; D-Glucosamine; gamma-butyrobetaine; glycolaldehyde; D-glucose; D-gluconate; D-glucarate(2-); D-glucuronate; L-glutamine; L-glutamate; Glycine; Glycyl-L-asparagine; Glycyl-L-aspartate; glycine betaine; Glycerol; Glycerol 3-phosphate; Gly-Cys; Glycyl-L-glutamine; Glycyl-L-glutamate; Glycylleucine; Glycyl-L-methionine; Glycylphenylalanine; Glycylproline; Glycyl-L-tyrosine; proton; Water; Hydrogen sulfide; Hexadecanoate (n-C16:0); Hg2+; L-histidine; Hypoxanthine; L-isoleucine; Isoniazid; potassium; D-lactate; L-lactate; L-leucine; L-lysine; L-malate; Maltose; Maltohexaose; maltotriose; D-Mannose; D-Mannose 6-phosphate; mannotriose (beta-1,4); Melibiose; methanol; D-Methionine; L-methionine; L-methionyl-L-alanine; L-methionine-R-sulfoxide; L-Methionine Sulfoxide; magnesium; Mn2+; D-Mannitol; Menaquinone 8; Sodium; Nitrosochloramphenicol; Ammonium; nickel; NMN; Nitrite; Nitrate; Nitrazepam, Benzalin, Neozepam; O2; Oxaloacetate; octadecanoate (n-C18:0); Ornithine; oxalate(2-); Lead; p-Cresol; L-phenylalanine; Protoheme; hydrogenphosphate.

Boundary reactions, extracellular space, both ways: Pimelate; (R)-Pantothenate; Propionate; Diphosphate; Phenylpropanoate; L-proline; Putrescine; Pyruvate; D-ribose; Riboflavin; L-Rhamnose; Salicin; D-glucitol; selenate; selenite; D-serine; L-serine; Siroheme; sulfate; Spermidine; Succinate; Sucrose; Thiamin; L-threonine; trimethylamine; Trimethylamine N-oxide; Trehalose; L-tryptophan; thiosulfate(2-); tetradecanoate (n-C14:0); L-tyrosine; uracil; L-valine; Xanthine; xanthosine; aldehydo-D-xylose; Zinc.

Genes: SEEE1457_RS40570, SEEE1457_RS30630, SEEE1457_RS38875, SEEE1457_RS43420, SEEE1457_RS41365, SEEE1457_RS28760, SEEE1457_RS38865, SEEE1457_RS34335, SEEE1457_RS43595, SEEE1457_RS26640, SEEE1457_RS29875, SEEE1457_RS43560, SEEE1457_RS42710, SEEE1457_RS38880, SEEE1457_RS36970, SEEE1457_RS27960, SEEE1457_RS24505, SEEE1457_RS24480, SEEE1457_RS35730, SEEE1457_RS25145, SEEE1457_RS33275, SEEE1457_RS24555, SEEE1457_RS42945, SEEE1457_RS43425, SEEE1457_RS45925, SEEE1457_RS24500, SEEE1457_RS24420, SEEE1457_RS24490, SEEE1457_RS31150, SEEE1457_RS26715, SEEE1457_RS38235, SEEE1457_RS32140, SEEE1457_RS24475, SEEE1457_RS36280, SEEE1457_RS39120, SEEE1457_RS39285, SEEE1457_RS31415, SEEE1457_RS24470, SEEE1457_RS24430, SEEE1457_RS36275, SEEE1457_RS29810, SEEE1457_RS24445, SEEE1457_RS24460, SEEE1457_RS24495, SEEE1457_RS24435, SEEE1457_RS32315, SEEE1457_RS26615, SEEE1457_RS33315, SEEE1457_RS42015, SEEE1457_RS24835, SEEE1457_RS31145, SEEE1457_RS39125, SEEE1457_RS30125, SEEE1457_RS24515, SEEE1457_RS44265, SEEE1457_RS25035, SEEE1457_RS24545, SEEE1457_RS38655, SEEE1457_RS24535, SEEE1457_RS30640, SEEE1457_RS40155, SEEE1457_RS36270, SEEE1457_RS24520, SEEE1457_RS24530, SEEE1457_RS37020, SEEE1457_RS36265, SEEE1457_RS32070, SEEE1457_RS24550, SEEE1457_RS42335, SEEE1457_RS24485, SEEE1457_RS24830, SEEE1457_RS42025, SEEE1457_RS24510, SEEE1457_RS0123735, SEEE1457_RS29805, SEEE1457_RS24440, SEEE1457_RS24525, SEEE1457_RS24465, SEEE1457_RS42030, SEEE1457_RS38660, SEEE1457_RS24540, SEEE1457_RS45940, SEEE1457_RS24385, SEEE1457_RS38650, SEEE1457_RS25040, SEEE1457_RS0123655, SEEE1457_RS32080, SEEE1457_RS36285, SEEE1457_RS24455, SEEE1457_RS45340, SEEE1457_RS40160, SEEE1457_RS28025, SEEE1457_RS24425, SEEE1457_RS43415, SEEE1457_RS38670, SEEE1457_RS45935, SEEE1457_RS43450, SEEE1457_RS38665, SEEE1457_RS38885, SEEE1457_RS28230, SEEE1457_RS43230, SEEE1457_RS25125